AGORA2 Vibrio mimicus CAIM 602: Drug metabolism
Organism: Vibrio mimicus CAIM 602
5 reactions and 1 gene.

1. Chloramphenicol Microbiota nitroreduction
   Chloramphenicol + H+ + NADPH ⇌ H2O + NADP+ + Nitrosochloramphenicol  (cytosol)
   Genes: 1259812.3.2977.peg

2. Cytochrome Cbb3 oxidase (Ubiquinol), periplasmatic
   4 H+ [cytosol] + 0.5 O2 [cytosol] + Ubiquinol-8 [cytosol] → H2O [cytosol] + 4 H+ [periplasm] + Ubiquinone-8 [cytosol]

3. Clonazepam Microbiota nitroreduction
   Clonazepam + 3 H+ + 3 NADPH ⇌ 7-Aminoclonazepam + 2 H2O + 3 NADP+  (cytosol)
   Genes: 1259812.3.2977.peg

4. Nitrazepam Microbiota nitroreduction
   3 H+ + 3 NADPH + Nitrazepam, Benzalin, Neozepam ⇌ 7-Amino Nitrozepam + 2 H2O + 3 NADP+  (cytosol)
   Genes: 1259812.3.2977.peg

5. NAD(P) transhydrogenase, periplasmatic, EC 1.6.1.1
   2 H+ [periplasm] + NADH [cytosol] + NADP+ [cytosol] → 2 H+ [cytosol] + NAD+ [cytosol] + NADPH [cytosol]